AGORA 1.03 Yersinia pseudotuberculosis YPIII: Butanoate metabolism
Organism: Yersinia pseudotuberculosis YPIII
4 reactions and 4 genes.

- (S)-3-hydroxybutanoyl-CoA(4-) <=> (R)-3-hydroxybutanoyl-CoA(4-) in the cytosol. (S)-3-Hydroxybutanoyl-coa[c] 3-epimerase, encoded by (g.1842.peg.3038 or g.1842.peg.931) or (g.1842.peg.3038 or g.1842.peg.931).
- 4-Hydroxybutanoate + Acetyl-CoA <=> 4-Hydroxybutyryl-CoA + acetate in the cytosol. acetyl-CoA: 4-hydroxybutanoate CoA transferase, encoded by g.1842.peg.1228.
- crotonoyl-CoA(4-) + H+ + NADH <=> Butanoyl-CoA + NAD+ in the cytosol. acyl-CoA dehydrogenase (butanoyl-CoA) (EC 1.3.1.44, 1.3.1.9, 1.3.99.2), encoded by g.1842.peg.2224.
- H+ + trans-Hex-2-enoyl-CoA + NADH <=> Hexanoyl-CoA (n-C6:0CoA) + NAD+ in the cytosol. acyl-CoA dehydrogenase (hexanoyl-CoA) (EC 1.3.1.44), encoded by g.1842.peg.2224.